AGORA 1.03 Streptococcus salivarius JIM8777: Exchange/demand reaction
Organism: Streptococcus salivarius JIM8777
147 reactions and 110 genes.

1. Demand for ATP, Cytosolic
   ATP + H2O -> ADP + H+ + phosphate  (cytosol)

2. DNA replication
   -> DNA replication  (cytosol)
   Genes: g.26457.CDS.777 and g.26457.CDS.656 and g.26457.CDS.1762 and unknown gene and g.26457.CDS.483 and g.26457.CDS.1624 and g.26457.CDS.693 and g.26457.CDS.1722 and g.26457.CDS.1866 and (g.26457.CDS.1208 or g.26457.CDS.856) and g.26457.CDS.1261 and g.26457.CDS.1542 and g.26457.CDS.263 and (g.26457.CDS.102 or g.26457.CDS.864) and g.26457.CDS.248 and g.26457.CDS.192 and g.26457.CDS.595 and g.26457.CDS.822 and g.26457.CDS.1474 and unknown gene and g.26457.CDS.95 and g.26457.CDS.385 and g.26457.CDS.1714

3. Protein biosynthesis
   -> Protein biosynthesis  (cytosol)
   Genes: g.26457.CDS.1109 and g.26457.CDS.1387 and g.26457.CDS.1469 and g.26457.CDS.1599 and g.26457.CDS.1465 and g.26457.CDS.1807 and g.26457.CDS.1185 and g.26457.CDS.1631 and g.26457.CDS.414 and g.26457.CDS.1477 and g.26457.CDS.597 and g.26457.CDS.1801 and g.26457.CDS.457 and g.26457.CDS.1016 and g.26457.CDS.517 and g.26457.CDS.718 and g.26457.CDS.1612 and g.26457.CDS.1500 and g.26457.CDS.1759 and g.26457.CDS.1555 and g.26457.CDS.1568 and g.26457.CDS.1149 and g.26457.CDS.184 and g.26457.CDS.1088 and g.26457.CDS.1288 and g.26457.CDS.1698 and g.26457.CDS.50 and g.26457.CDS.1913 and g.26457.CDS.246 and g.26457.CDS.1281 and g.26457.CDS.181 and g.26457.CDS.1405 and g.26457.CDS.602 and g.26457.CDS.240 and g.26457.CDS.1301 and g.26457.CDS.1458 and g.26457.CDS.1734 and g.26457.CDS.333 and g.26457.CDS.581 and g.26457.CDS.1000 and g.26457.CDS.1392 and unknown gene and g.26457.CDS.38 and g.26457.CDS.1053 and g.26457.CDS.1863 and g.26457.CDS.442 and g.26457.CDS.1172 and g.26457.CDS.1456 and g.26457.CDS.1643 and g.26457.CDS.238 and g.26457.CDS.1393 and g.26457.CDS.1706 and g.26457.CDS.987 and g.26457.CDS.1730 and g.26457.CDS.1804 and g.26457.CDS.576 and g.26457.CDS.1527 and g.26457.CDS.1133 and g.26457.CDS.793 and g.26457.CDS.1331 and g.26457.CDS.1632 and g.26457.CDS.893 and g.26457.CDS.1027 and g.26457.CDS.1492 and g.26457.CDS.1660 and g.26457.CDS.68 and g.26457.CDS.1829 and g.26457.CDS.1657 and g.26457.CDS.1603 and g.26457.CDS.1052 and g.26457.CDS.1252 and g.26457.CDS.35 and g.26457.CDS.1029 and g.26457.CDS.515 and g.26457.CDS.1033 and g.26457.CDS.704 and g.26457.CDS.1549

4. RNA transcription
   -> RNA transcription  (cytosol)
   Genes: g.26457.CDS.307 and unknown genes and g.26457.CDS.1726 and g.26457.CDS.113 and g.26457.CDS.1525 and g.26457.CDS.806 and g.26457.CDS.1373 and g.26457.CDS.1187 and g.26457.CDS.1497 and g.26457.CDS.1314 and g.26457.CDS.459 and g.26457.CDS.1381

Boundary reactions, cytosol, leaves the system: 2-(Hydroxymethyl)phenol; 2-Oxobutanoate; 5-Methylthio-D-ribose; 5-Deoxyadenosine; L-homocysteine.

Boundary reactions, cytosol, both ways: 4,5-dihydroxy-2,3-pentanedione; Produced biomass; Peptidoglycan polymer (n-1 subunits).

Boundary reactions, extracellular space, both ways: 2-Demethylmenaquinone 8; 2-Oxobutanoate; L-dopa; 4-hydroxybenzoate; 5-hydroxy-L-tryptophan; acetate; acetaldehyde; N-acetyl-D-glucosamine; (R)-Acetoin; Adenine; Adenosylcobalamin; L-alanine; L-alanyl-L-aspartate; L-alanyl-L-glutamine; L-alanyl-L-glutamate; L-alanylglycine; L-alanyl-L-histidine; L-alanyl-L-leucine; L-alanyl-L-threonine; L-arabinose; Arbutin; Arsenobetaine; L-asparagine; L-aspartate(1-); Biotin; calcium(2+); Cob(I)alamin; Cob(II)alamin; Cadmium; cellobiose; L-cysteinylglycine; Chloride; carbon dioxide; Co2+; cytosine; Cu2+; L-cysteine; Cytidine; 2-deoxyadenosine; Deoxycytidine; Deoxyguanosine; Diacetyl; dopaminium(1+); ethanol; Fe2+; Fe3+; Folate; Formate; D-Fructose; galactitol; D-Glucosamine; D-glucose; L-glutamine; L-glutamate(1-); Glycine; Glycyl-L-asparagine; Glycyl-L-aspartate; glycine betaine; Glycerol; Gly-Cys; Glycyl-L-glutamine; Glycyl-L-glutamate; Glycylleucine; Glycyl-L-methionine; Glycylphenylalanine; Glycylproline; Glycyl-L-tyrosine; Guanine; proton; Water; Hg2+; L-histidine; histamium; L-isoleucine; Inosine; potassium; (S)-lactate; L-leucine; L-lysinium(1+); Maltose; Maltohexaose; maltotriose; D-Mannose; D-Methionine; L-methionine; L-methionyl-L-alanine; L-methionine-R-sulfoxide; L-Methionine Sulfoxide; magnesium; Mn2+; D-Mannitol; Menaquinone 8; Sodium; Nicotinate; Ammonium; O2; Ornithine; Lead; L-phenylalanine; Protoheme; hydrogenphosphate; (R)-Pantothenate; propionate; L-proline; Putrescine; pullulan (n=1200 repeat units, alpha-1,4 and alph-1,6 bounds); Pyridoxamine; Pyridoxal; Pyridoxine; Ubiquinone-8; Riboflavin; Salicin; D-glucitol; L-serine; Siroheme; sulfate; Spermidine; serotonin(1+); starch, structure 1 (1,6-{7[1,4-Glc], 4[1,4-Glc]}); starch, structure 2 (1,6-{2[1,4-Glc], [1,4-Glc]}); Succinate; Sucrose; Thiamin; L-threonine; Thymidine; Trehalose; tryptaminium; tyraminium; L-tyrosine; uracil; Urea; Uridine; L-valine; Xanthine; Zinc.